A KEGG organism pathway
Organism: Streptococcus pneumoniae G54 (serotype 19F) (Prokaryotes > Bacteria > Bacilli > Streptococcus)
Derived from the reference map by orthology, which does not show that the pathway is active here.

## Reactions
  Phosphatidate => CDP-diacylglycerol. CTP + Phosphatidate <=> Diphosphate + CDP-diacylglycerol (R01799, EC 2.7.7.41). Catalysed by phosphatidate cytidylyltransferase: cdsA (SPG_0247).
  sn-Glycero-3-phosphocholine => sn-Glycerol 3-phosphate + Choline. sn-Glycero-3-phosphocholine + H2O <=> Choline + sn-Glycerol 3-phosphate (R01030, EC 3.1.4.46). Catalysed by glycerophosphoryl diester phosphodiesterase: SPG_0919.
  sn-Glycerol 3-phosphate <=> Glycerone phosphate. sn-Glycerol 3-phosphate + NAD+ <=> Glycerone phosphate + NADH + H+ (R00842, EC 1.1.1.94). Catalysed by glycerol-3-phosphate dehydrogenase (NAD(P)+): gpsA (SPG_2029).
  1-Acyl-sn-glycerol 3-phosphate => Phosphatidate. Phosphatidate + CoA <=> 1-Acyl-sn-glycerol 3-phosphate + Acyl-CoA (R02241, EC 2.3.1.51). Catalysed by 1-acyl-sn-glycerol-3-phosphate acyltransferase: SPG_1536.
  sn-Glycerol 3-phosphate <=> Glycerone phosphate. sn-Glycerol 3-phosphate + NADP+ <=> Glycerone phosphate + NADPH + H+ (R00844, EC 1.1.1.94). Catalysed by glycerol-3-phosphate dehydrogenase (NAD(P)+): gpsA.
  sn-Glycerol 3-phosphate <=> Glycerone phosphate. sn-Glycerol 3-phosphate + Oxygen <=> Glycerone phosphate + Hydrogen peroxide (R00846, EC 1.1.3.21). Catalysed by alpha-glycerophosphate oxidase: SPG_2126.
  sn-Glycerol 3-phosphate => 1-Acyl-sn-glycerol 3-phosphate. Acyl phosphate + sn-Glycerol 3-phosphate <=> 1-Acyl-sn-glycerol 3-phosphate + Orthophosphate (R12241, EC 2.3.1.275). Catalysed by acyl phosphate:glycerol-3-phosphate acyltransferase: SPG_0772.
  sn-Glycero-3-phosphoethanolamine => Ethanolamine + sn-Glycerol 3-phosphate. sn-Glycero-3-phosphoethanolamine + H2O <=> Ethanolamine + sn-Glycerol 3-phosphate (R01470, EC 3.1.4.46). Catalysed by glycerophosphoryl diester phosphodiesterase: SPG_0919.
  CDP-diacylglycerol => Phosphatidylglycerophosphate. CDP-diacylglycerol + sn-Glycerol 3-phosphate <=> CMP + Phosphatidylglycerophosphate (R01801, EC 2.7.8.5). Catalysed by CDP-diacylglycerol---glycerol-3-phosphate 3-phosphatidyltransferase: pgsA (SPG_2168).
  Phosphatidylglycerol => Cardiolipin. 2 Phosphatidylglycerol <=> Cardiolipin + Glycerol (R07390, EC 2.7.8.-). Catalysed by cardiolipin synthase A/B: cls (SPG_0186).

Name of this pathway: Glycerophospholipid metabolism - Streptococcus pneumoniae G54 (serotype 19F)
KEGG pathway spx00564
Class: Metabolism > Lipid metabolism
